Exchange/demand reaction in Bifidobacterium breve DSM 20213 = JCM 1192
Subsystem of Bifidobacterium breve DSM 20213 (Lishijiagg/GEM_for_AI_training), a genome-scale metabolic model of Bifidobacterium breve DSM 20213 = JCM 1192. It holds 10 reactions and 104 genes.
The model file names no subsystems; reactions are grouped by the subsystem or pathway that their identifiers have in BiGG, VMH, KEGG or MetaCyc, so a group may be only a fragment of its pathway.

- ATP-energy + H2O -> ADP + H+ + phosphate in the cytosol. Demand for ATP, Cytosolic, no gene assigned.
- -> DNA replication in the cytosol. DNA replication, encoded by BBBR_RS05910 and dnaE and gyrB and BBBR_RS04260 and holA and ligA and smc and (BBBR_RS06590 or BBBR_RS01075 or BBBR_RS07635 or BBBR_RS06590 or BBBR_RS01075 or BBBR_RS07635 or BBBR_RS01615) and dnaA and scpB and unknown gene and (gyrA or gyrA) and unknown gene and BBBR_RS05940 and (topA or topA) and unknown gene and BBBR_RS07350 and unknown gene and BBBR_RS00795 and unknown gene and BBBR_RS06210 and (dnaG or dnaG) and (dnaX or BBBR_RS05150).
- -> Protein biosynthesis in the cytosol. Protein biosynthesis, encoded by rplW and rplL and gatC and (tilS or tilS) and rpsP and rpmF and rplE and rplD and rpsH and rplT and rplP and unknown gene and rpmH and rplQ and thrS and rpmI and rpsO and aspS and pheT and (fmt or fmt) and rpsC and rplO and serS and rplR and pheS and metG and rpmC and rpsD and lysS and rplS and rpmG and rplI and rpmB and gatA and rpsS and unknown gene and tyrS and rplJ and rplB and rpsQ and rpsM and rpmE and rpsT and rplF and rplX and rplN and trpS and rpsR and rpsB and leuS and rpmJ and alaS and argS and rpsF and rpsJ and unknown gene and rpsL and cysS and ileS and rpsE and BBBR_RS08285 and rpsI and rplC and gatB and rpmD and rplM and rplU and unknown genes and gltX and rpsG and rplA and rplV and rpmA and valS and hisS and rpsK.
- -> RNA transcription in the cytosol. RNA transcription, encoded by BBBR_RS05945 and rpoB and nusA and BBBR_RS02170 and BBBR_RS09800 and unknown genes and BBBR_RS02150 and (rnpA or rnpA) and trmD and (rnc or rnc) and unknown gene and BBBR_RS08220.
Boundary reactions, cytosol, both ways: 5,6-Dimethylbenzimidazole.
Boundary reactions, cytosol, leaves the system: 5-deoxyribose; 4-Hydroxy-benzyl alcohol; 5-Methylthio-D-ribose; Glycolaldehyde; Sodium.

Genes: BBBR_RS05910, dnaE, gyrB, BBBR_RS04260, holA, ligA, smc, BBBR_RS06590, BBBR_RS01075, BBBR_RS07635, BBBR_RS01615, dnaA, scpB, gyrA, BBBR_RS05940, topA, BBBR_RS07350, BBBR_RS00795, BBBR_RS06210, dnaG, dnaX, BBBR_RS05150, rplW, rplL, gatC, tilS, rpsP, rpmF, rplE, rplD, rpsH, rplT, rplP, rpmH, rplQ, thrS, rpmI, rpsO, aspS, pheT, fmt, rpsC, rplO, serS, rplR, pheS, metG, rpmC, rpsD, lysS, rplS, rpmG, rplI, rpmB, gatA, rpsS, tyrS, rplJ, rplB, rpsQ, rpsM, rpmE, rpsT, rplF, rplX, rplN, trpS, rpsR, rpsB, leuS, rpmJ, alaS, argS, rpsF, rpsJ, rpsL, cysS, ileS, rpsE, BBBR_RS08285, rpsI, rplC, gatB, rpmD, rplM, rplU, gltX, rpsG, rplA, rplV, rpmA, valS, hisS, rpsK, BBBR_RS05945, rpoB, nusA, BBBR_RS02170, BBBR_RS09800, BBBR_RS02150, rnpA, trmD, rnc, BBBR_RS08220